1977873.0 (lanl/friendlyNets): Fatty Acid Degradation
Organism: Acinetobacter sp. ANC 3813
12 reactions and 48 genes.
The model file names no subsystems; reactions are grouped by the subsystem or pathway that their identifiers have in BiGG, VMH, KEGG or MetaCyc, so a group may be only a fragment of its pathway.

1. Octanoyl-CoA:oxygen 2-oxidoreductase, EC 1.3.3.6, 1.3.99.-, 1.3.99.13
   Octanoyl-CoA + FAD + H+ ⇌ (2E)-Octenoyl-CoA + FADH2  (cytosol)
   Genes: WP_086213833.1 or WP_086213426.1 or WP_086212256.1 or WP_086211694.1 or WP_086213043.1 or WP_086211560.1 or WP_086211169.1 or WP_086211170.1 or WP_086213710.1 or WP_086212954.1 or WP_086211223.1 or WP_086211743.1 or WP_086211745.1 or WP_086212332.1 or WP_086213087.1 or WP_086211495.1

2. (S)-3-Hydroxybutanoyl-CoA:NAD+ oxidoreductase, EC 1.1.1.211, 1.1.1.35
   NAD + (S)-3-Hydroxybutyryl-CoA ⇌ NADH + H+ + Acetoacetyl-CoA  (cytosol)
   Genes: WP_228147405.1 or WP_086211493.1 or WP_086211747.1 or WP_086211696.1 or WP_086212258.1 or WP_086214378.1 or WP_086212237.1 or WP_086212740.1 or WP_086211695.1 or WP_086213443.1 or WP_086211517.1 or WP_086212570.1 or WP_228147405.1 or WP_086211493.1 or WP_086212379.1 or WP_086211747.1 or WP_086211696.1 or WP_086214378.1 or WP_086212251.1 or WP_086212237.1 or WP_086211494.1

3. Acetyl-CoA:acetyl-CoA C-acetyltransferase, EC 2.3.1.9
   2 Acetyl-CoA ⇌ CoA + Acetoacetyl-CoA  (cytosol)
   Genes: WP_086211692.1 or WP_086212739.1 or WP_086212732.1 or WP_086214379.1 or WP_086214032.1 or WP_086213667.1 or WP_265733471.1 or WP_086214263.1 or WP_086211720.1 or WP_086211492.1 or WP_086211748.1 or WP_086212739.1 or WP_086212041.1 or WP_086212732.1 or WP_086211692.1 or WP_086213667.1 or WP_086212259.1

4. Lauroyl-CoA:(acceptor) 2,3-oxidoreductase, EC 1.3.3.6, 1.3.99.-, 1.3.99.13
   FAD + H+ + Lauroyl-CoA ⇌ (2E)-Dodecenoyl-CoA + FADH2  (cytosol)
   Genes: WP_086213833.1 or WP_086213426.1 or WP_086212256.1 or WP_086211694.1 or WP_086213043.1 or WP_086211560.1 or WP_086211169.1 or WP_086211170.1 or WP_086213710.1 or WP_086212954.1 or WP_086211223.1 or WP_086211743.1 or WP_086211745.1 or WP_086212332.1 or WP_086213087.1 or WP_086211495.1

5. Decanoyl-CoA:(acceptor) 2,3-oxidoreductase, EC 1.3.3.6, 1.3.99.-, 1.3.99.13
   Decanoyl-CoA + FAD + H+ ⇌ FADH2 + (2E)-Decenoyl-CoA  (cytosol)
   Genes: WP_086213833.1 or WP_086213426.1 or WP_086212256.1 or WP_086211694.1 or WP_086213043.1 or WP_086211560.1 or WP_086211169.1 or WP_086211170.1 or WP_086213710.1 or WP_086212954.1 or WP_086211223.1 or WP_086211743.1 or WP_086211745.1 or WP_086212332.1 or WP_086213087.1 or WP_086211495.1

6. Glutaryl-CoA:(acceptor) 2,3-oxidoreductase (decarboxylating), EC 1.3.99.7
   Glutaryl-CoA + FAD + H+ → Crotonyl-CoA + CO2 + FADH2  (cytosol)
   Genes: WP_086212256.1 or WP_086211694.1 or WP_086213043.1 or WP_086211560.1 or WP_086211169.1 or WP_086211170.1 or WP_086213710.1 or WP_086212954.1 or WP_086211223.1 or WP_086211743.1 or WP_086211745.1 or WP_086212332.1 or WP_086213087.1 or WP_086211495.1 or WP_086213645.1 or WP_086212255.1

7. Butanoyl-CoA:oxygen 2-oxidoreductase, EC 1.3.3.6, 1.3.8.1, 1.3.99.-
   Crotonyl-CoA + FADH2 → Butyryl-CoA + FAD + H+  (cytosol)
   Genes: WP_086213833.1 or WP_086213668.1 or WP_086213262.1 or WP_086213426.1 or WP_086212256.1 or WP_086211694.1 or WP_086213043.1 or WP_086211560.1 or WP_086211169.1 or WP_086211170.1 or WP_086213710.1 or WP_086212954.1 or WP_086211223.1 or WP_086211743.1 or WP_086211745.1 or WP_086212332.1 or WP_086213087.1 or WP_086211495.1

8. (S)-3-Hydroxybutanoyl-CoA hydro-lyase, EC 4.2.1.-, 4.2.1.17, 4.2.1.55
   (S)-3-Hydroxybutyryl-CoA ⇌ H2O + Crotonyl-CoA  (cytosol)
   Genes: WP_086211695.1 or WP_086213443.1 or WP_086211517.1 or WP_086212570.1 or WP_228147405.1 or WP_086211493.1 or WP_086212379.1 or WP_086211747.1 or WP_086211696.1 or WP_086214378.1 or WP_086212251.1 or WP_086212237.1 or WP_086211494.1

9. Tetradecanoyl-CoA:(acceptor) 2,3-oxidoreductase, EC 1.3.3.6, 1.3.99.-, 1.3.99.13
   FAD + H+ + Myristoyl-CoA ⇌ (2E)-Tetradecenoyl-CoA + FADH2  (cytosol)
   Genes: WP_086213833.1 or WP_086212256.1 or WP_086211694.1 or WP_086213043.1 or WP_086211560.1 or WP_086211169.1 or WP_086211170.1 or WP_086213710.1 or WP_086212954.1 or WP_086211223.1 or WP_086211743.1 or WP_086211745.1 or WP_086212332.1 or WP_086213087.1 or WP_086211495.1

10. (S)-3-Hydroxybutanoyl-CoA 3-epimerase, EC 5.1.2.3
   (S)-3-Hydroxybutyryl-CoA ⇌ (R)-3-Hydroxybutanoyl-CoA  (cytosol)
   Genes: WP_086211747.1 or WP_086214378.1 or WP_086212237.1 or WP_228147405.1 or WP_086212740.1

11. Palmitoyl-CoA:oxygen 2-oxidoreductase, EC 1.3.3.6, 1.3.8.9, 1.3.99.-
   FAD + H+ + Palmitoyl-CoA ⇌ FADH2 + (2E)-Hexadecenoyl-CoA  (cytosol)
   Genes: WP_086213833.1 or WP_086213426.1 or WP_086212256.1 or WP_086211694.1 or WP_086213043.1 or WP_086211560.1 or WP_086211169.1 or WP_086211170.1 or WP_086213710.1 or WP_086212954.1 or WP_086211223.1 or WP_086211743.1 or WP_086211745.1 or WP_086212332.1 or WP_086213087.1 or WP_086211495.1

12. Hexanoyl-CoA:(acceptor) 2,3-oxidoreductase, EC 1.3.3.6, 1.3.8.1, 1.3.99.-
   FAD + H+ + Hexanoyl-CoA ⇌ (2E)-Hexenoyl-CoA + FADH2  (cytosol)
   Genes: WP_086213833.1 or WP_086213668.1 or WP_086213262.1 or WP_086213426.1 or WP_086212256.1 or WP_086211694.1 or WP_086213043.1 or WP_086211560.1 or WP_086211169.1 or WP_086211170.1 or WP_086213710.1 or WP_086212954.1 or WP_086211223.1 or WP_086211743.1 or WP_086211745.1 or WP_086212332.1 or WP_086213087.1 or WP_086211495.1

Genes: WP_086213833.1, WP_086213426.1, WP_086212256.1, WP_086211694.1, WP_086213043.1, WP_086211560.1, WP_086211169.1, WP_086211170.1, WP_086213710.1, WP_086212954.1, WP_086211223.1, WP_086211743.1, WP_086211745.1, WP_086212332.1, WP_086213087.1, WP_086211495.1, WP_228147405.1, WP_086211493.1, WP_086211747.1, WP_086211696.1, WP_086212258.1, WP_086214378.1, WP_086212237.1, WP_086212740.1, WP_086211695.1, WP_086213443.1, WP_086211517.1, WP_086212570.1, WP_086212379.1, WP_086212251.1, WP_086211494.1, WP_086211692.1, WP_086212739.1, WP_086212732.1, WP_086214379.1, WP_086214032.1, WP_086213667.1, WP_265733471.1, WP_086214263.1, WP_086211720.1, WP_086211492.1, WP_086211748.1, WP_086212041.1, WP_086212259.1, WP_086213645.1, WP_086212255.1, WP_086213668.1, WP_086213262.1